892_or_mb1_mdr_rdr_dp_mb2_lib_bz_fix (JorgeAEP/JorgeEspejel_MasterThesis): Glutamate metabolism
Organism: an organism or community that the file does not name
7 reactions and 9 genes.
The model file names no subsystems; reactions are grouped by the subsystem or pathway that their identifiers have in BiGG, VMH, KEGG or MetaCyc, so a group may be only a fragment of its pathway.

1. UDP N acetylglucosamine diphosphorylase, EC 2.7.7.23
   N-Acetyl-D-glucosamine 1-phosphate + H+ + UTP <=> Diphosphate + UDP-N-acetyl-D-galactosamine  (cytosol)
   Genes: OIDAAP_06176

2. Glutamine synthetase, EC 6.3.1.2
   ATP + L-Glutamate + Ammonium => ADP + L-Glutamine + H+ + Phosphate  (cytosol)
   Genes: OIDAAP_02053 or OIDAAP_06476

3. Glutaminase, EC 1.4.1.13, 1.4.7.1, 3.5.1.2, 3.5.1.38, 4.3.3.6, 6.3.4.2, 6.3.5.2, 6.3.5.4, 6.3.5.5
   L-Glutamine + H2O => L-Glutamate + Ammonium  (cytosol)
   Genes: OIDAAP_03418 or OIDAAP_06309

4. Glutamate dehydrogenase  NAD, EC 1.4.1.2, 1.4.1.3, 1.4.1.4
   L-Glutamate + H2O + Nicotinamide adenine dinucleotide <=> 2-Oxoglutarate + H+ + Nicotinamide adenine dinucleotide - reduced + Ammonium  (cytosol)
   Genes: OIDAAP_03669

5. Glutamate dehydrogenase (NADP), EC 1.4.1.13, 1.4.1.3, 1.4.1.4
   L-Glutamate + H2O + Nicotinamide adenine dinucleotide phosphate <=> 2-Oxoglutarate + H+ + Nicotinamide adenine dinucleotide phosphate - reduced + Ammonium  (cytosol)
   Genes: OIDAAP_00166

6. Glutamate synthase  NADH2, EC 1.4.1.14
   2-Oxoglutarate + L-Glutamine + H+ + Nicotinamide adenine dinucleotide - reduced => 2 L-Glutamate + Nicotinamide adenine dinucleotide  (cytosol)
   Genes: OIDAAP_04415 and OIDAAP_04416

7. Glutamate synthase (NADPH), EC 1.4.1.13
   2-Oxoglutarate + L-Glutamine + H+ + Nicotinamide adenine dinucleotide phosphate - reduced => 2 L-Glutamate + Nicotinamide adenine dinucleotide phosphate  (cytosol)
   Genes: OIDAAP_00166 or OIDAAP_04416 or (OIDAAP_04415 and OIDAAP_04416)